Tyrosine metabolism in Caldivirga maquilingensis (strain ATCC 700844 / DSM 13496 / JCM 10307 / IC-167)
Subsystem of Path2Models BMID000000141624, a genome-scale metabolic model of Caldivirga maquilingensis (strain ATCC 700844 / DSM 13496 / JCM 10307 / IC-167). It holds 6 reactions and 18 genes.
The model assigns no subsystems; reactions are grouped by the KEGG pathway of their KEGG reaction, so a group may be only a fragment of its pathway. Arrows are two-way because the pipeline did not curate directions.

1. L-tyrosine:2-oxoglutarate aminotransferase (MNXR32524_i), EC 2.6.1.1, 2.6.1.5, 2.6.1.57, 2.6.1.9
   2-oxoglutarate + L-tyrosine zwitterion <=> 3-(4-hydroxyphenyl)pyruvate + L-glutamate  (intracellular)
   Genes: CMAQ_RS00655 or CMAQ_RS01655 or CMAQ_RS03275 or CMAQ_RS05565 or CMAQ_RS07255

2. L-Tyrosine:oxygen oxidoreductase (deaminating) (MNXR14134_i), EC 1.4.3.2
   H(+) + H2O + dioxygen + L-tyrosine zwitterion <=> H(+) + NH4(+) + 3-(4-hydroxyphenyl)pyruvate + hydrogen peroxide  (intracellular)
   Genes: CMAQ_RS00655 or CMAQ_RS01655 or CMAQ_RS03275 or CMAQ_RS05565 or CMAQ_RS07255

3. L-tyrosine:pyruvate aminotransferase (MNXR18726_i), EC 2.6.1.58
   pyruvate + L-tyrosine zwitterion <=> 3-(4-hydroxyphenyl)pyruvate + L-alanine zwitterion  (intracellular)
   Genes: CMAQ_RS00655 or CMAQ_RS01655 or CMAQ_RS03275 or CMAQ_RS05565 or CMAQ_RS07255

4. 4-fumarylacetoacetate fumarylhydrolase (MNXR2339_i), EC 3.7.1.2
   H2O + 4-fumarylacetoacetate(2-) <=> H(+) + acetoacetate + fumarate(2-)  (intracellular)
   Genes: MetaCyc_GH9M_266_MONOMER

5. 3,4-dihydroxyphenylethyleneglycol:NAD+ oxidoreductase (MNXR111_i), EC 1.1.1.1
   3,4-dihydroxyphenylethyleneglycol + NAD(+) <=> H(+) + NADH(2-) + 3,4-dihydroxymandelaldehyde  (intracellular)
   Genes: CMAQ_RS06020 or CMAQ_RS08845 or MetaCyc_GH9M_179_MONOMER or MetaCyc_GH9M_935_MONOMER or MetaCyc_GH9M_1201_MONOMER or MetaCyc_GH9M_1336_MONOMER or MetaCyc_GH9M_1652_MONOMER or MetaCyc_GH9M_1714_MONOMER or MetaCyc_GH9M_1721_MONOMER or MetaCyc_GH9M_1753_MONOMER or MetaCyc_GH9M_1759_MONOMER or MetaCyc_GH9M_1854_MONOMER

6. 4-Hydroxyphenylethanol:NAD+ oxidoreductase (MNXR15629_i), EC 1.1.1.1, 1.1.1.90
   H(+) + NADH(2-) + (4-hydroxyphenyl)acetaldehyde <=> 2-(4-hydroxyphenyl)ethanol + NAD(+)  (intracellular)
   Genes: MetaCyc_GH9M_179_MONOMER or MetaCyc_GH9M_935_MONOMER or MetaCyc_GH9M_1201_MONOMER or MetaCyc_GH9M_1336_MONOMER or MetaCyc_GH9M_1652_MONOMER or MetaCyc_GH9M_1714_MONOMER or MetaCyc_GH9M_1721_MONOMER or MetaCyc_GH9M_1753_MONOMER or MetaCyc_GH9M_1759_MONOMER or MetaCyc_GH9M_1854_MONOMER

Genes: CMAQ_RS06020, CMAQ_RS08845, MetaCyc_GH9M_179_MONOMER, MetaCyc_GH9M_935_MONOMER, MetaCyc_GH9M_1201_MONOMER, MetaCyc_GH9M_1336_MONOMER, MetaCyc_GH9M_1652_MONOMER, MetaCyc_GH9M_1714_MONOMER, MetaCyc_GH9M_1721_MONOMER, MetaCyc_GH9M_1753_MONOMER, MetaCyc_GH9M_1759_MONOMER, MetaCyc_GH9M_1854_MONOMER, CMAQ_RS00655, CMAQ_RS01655, CMAQ_RS03275, CMAQ_RS05565, CMAQ_RS07255, MetaCyc_GH9M_266_MONOMER